# Cysteine and methionine metabolism - Sphingomonas sp. R1
KEGG pathway sprr00270
Organism: Sphingomonas sp. R1 (Prokaryotes > Bacteria > Alphaproteobacteria > Sphingomonas)
The steps and any description are KEGG's general ones. This genome's genes are matched to them by orthology.
Only part of this genome's gene assignments is listed here.
Class: Metabolism > Amino acid metabolism

Cysteine biosynthesis, serine => cysteine (module M00021, complete in this genome)
Step 1: L-Serine <=> O-Acetyl-L-serine. L-Serine + Acetyl-CoA <=> O-Acetyl-L-serine + CoA (R00586, EC 2.3.1.30). Catalysed by serine O-acetyltransferase: OIM94_14150, OIM94_17480.
Step 2: O-Acetyl-L-serine + Hydrogen sulfide => L-Cysteine. O-Acetyl-L-serine + Hydrogen sulfide <=> L-Cysteine + Acetate (R00897, EC 2.5.1.47). Catalysed by cysteine synthase: cysK (OIM94_04010), OIM94_06800.

Methionine degradation (module M00035, partly present)
Step 1: L-Methionine => S-Adenosyl-L-methionine. Orthophosphate + Diphosphate + S-Adenosyl-L-methionine <=> ATP + L-Methionine + H2O (R00177, EC 2.5.1.6). Catalysed by S-adenosylmethionine synthetase: metK (OIM94_14425).
Step 2: S-Adenosyl-L-methionine => S-Adenosyl-L-homocysteine. Reaction R04858.
Step 3: S-Adenosyl-L-homocysteine => L-Homocysteine. S-Adenosyl-L-homocysteine + H2O <=> Adenosine + L-Homocysteine (R00192, EC 3.13.2.1). Catalysed by adenosylhomocysteinase: ahcY (OIM94_04905).
Step 4: L-Serine + L-Homocysteine => L-Cystathionine. Reaction R01290.

Further reactions
S-Adenosyl-L-methionine => S-Adenosylmethioninamine. S-Adenosyl-L-methionine + H+ <=> S-Adenosylmethioninamine + CO2 (R00178, EC 4.1.1.50). Catalysed by S-adenosylmethionine decarboxylase: speD (OIM94_02305).
S-Methyl-5-thio-D-ribose 1-phosphate <=> S-Methyl-5-thio-D-ribulose 1-phosphate (R04420, EC 5.3.1.23). Catalysed by methylthioribose-1-phosphate isomerase: mtnA (OIM94_02570).
2,3-Diketo-5-methylthiopentyl-1-phosphate => 1,2-Dihydroxy-5-(methylthio)pent-1-en-3-one. 2,3-Diketo-5-methylthiopentyl-1-phosphate + H2O <=> 1,2-Dihydroxy-5-(methylthio)pent-1-en-3-one + Orthophosphate (R07395, EC 3.1.3.77). Catalysed by enolase-phosphatase E1: mtnC (OIM94_02565).
4-Phospho-L-aspartate => L-Aspartate 4-semialdehyde. L-Aspartate 4-semialdehyde + Orthophosphate + NADP+ <=> 4-Phospho-L-aspartate + NADPH + H+ (R02291, EC 1.2.1.11). Catalysed by aspartate-semialdehyde dehydrogenase: OIM94_01680.
L-Cystathionine => L-Homocysteine. L-Cystathionine + H2O <=> L-Homocysteine + Ammonia + Pyruvate (R01286, EC 4.4.1.13). Catalysed by cysteine-S-conjugate beta-lyase: metC (OIM94_11525).
O-Succinyl-L-homoserine => L-Homocysteine. O-Succinyl-L-homoserine + Hydrogen sulfide <=> L-Homocysteine + Succinate (R01288, EC 2.5.1.-). Catalysed by O-succinylhomoserine sulfhydrylase: OIM94_16725.
L-Cysteine <=> Pyruvate. L-Cysteine + H2O <=> Hydrogen sulfide + Pyruvate + Ammonia (R00782, EC 4.4.1.13). Catalysed by cysteine-S-conjugate beta-lyase: metC.
3-Sulfino-L-alanine => 3-Sulfinylpyruvate. 3-Sulfino-L-alanine + 2-Oxoglutarate <=> 3-Sulfinylpyruvate + L-Glutamate (R02619, EC 2.6.1.1). Catalysed by aspartate aminotransferase: OIM94_12520.
L-Cysteine <=> Mercaptopyruvate. L-Cysteine + 2-Oxoglutarate <=> Mercaptopyruvate + Glutamate (R00896, EC 2.6.1.1). Catalysed by aspartate aminotransferase: OIM94_12520.
L-Cysteate <=> 3-Sulfopyruvate. L-Cysteate + 2-Oxoglutarate <=> 3-Sulfopyruvate + L-Glutamate (R02433, EC 2.6.1.1). Catalysed by aspartate aminotransferase: OIM94_12520.
L-Cystine => Thiocysteine. L-Cystine + H2O <=> Pyruvate + Ammonia + Thiocysteine (R02408, EC 4.4.1.13). Catalysed by cysteine-S-conjugate beta-lyase: metC.
3-Phosphonooxypyruvate <=> 3-Phospho-D-glycerate. 3-Phospho-D-glycerate + NAD+ <=> 3-Phosphonooxypyruvate + NADH + H+ (R01513, EC 1.1.1.95). Catalysed by D-3-phosphoglycerate dehydrogenase / 2-oxoglutarate reductase: serA (OIM94_11495).
O-Phospho-L-serine => L-Cysteine. O-Phospho-L-serine + Hydrogen sulfide <=> L-Cysteine + Orthophosphate (R07274, EC 2.5.1.47). Catalysed by cysteine synthase: cysK, OIM94_06800.
(2R)-3-Sulfolactate <=> 3-Sulfopyruvate. (2R)-3-Sulfolactate + NAD+ <=> 3-Sulfopyruvate + NADH + H+ (R07136, EC 1.1.1.37). Catalysed by malate dehydrogenase: mdh (OIM94_10615).

Modules complete in this genome
Cysteine biosynthesis, serine => cysteine (M00021)
